ScoHomology (Salb-GEM): Tyrosine, Tryptophan, and Phenylalanine Metabolism
Organism: Streptomyces albus J1074
17 reactions and 23 genes.
The model file names no subsystems; reactions are grouped by the subsystem or pathway that their identifiers have in BiGG, VMH, KEGG or MetaCyc, so a group may be only a fragment of its pathway.

1. indole-3-acetamide amidohydrolase;indole-3-acetamide amidase;indoleacetamide hydrolase (AMID3), EC 3.5.1.4
   H2O + indole-3-acetamide → indole-3-acetate + Ammonium  (cytoplasm)
   Genes: AGI87263.1 or AGI91793.1
   Note: Included by getModelFromHomology

2. 3-deoxy-D-arabino-heptulosonate 7-phosphate synthetase (DDPA), EC 2.5.1.54
   D-Erythrose 4-phosphate + H2O + Phosphoenolpyruvate → 2-Dehydro-3-deoxy-D-arabino-heptonate 7-phosphate + Phosphate  (cytoplasm)
   Genes: AGI91085.1 or AGI86997.1 or AGI91085.1
   Note: Included by getModelFromHomology

3. 3-dehydroquinate synthase (DHQS), EC 4.2.3.4
   2-Dehydro-3-deoxy-D-arabino-heptonate 7-phosphate → 3-Dehydroquinate + Phosphate  (cytoplasm)
   Genes: AGI91666.1
   Note: Included by getModelFromHomology

4. phenylalanine transaminase (PHETA1), EC 2.6.1.9
   2-Oxoglutarate + L-Phenylalanine ⇌ L-Glutamate + Phenylpyruvate  (cytoplasm)
   Genes: AGI91288.1 or AGI91147.1 or AGI89284.1 or AGI90039.1 or AGI89532.1
   Note: Included by getModelFromHomology

5. tyrosine transaminase (TYRTA), EC 2.6.1.9
   2-Oxoglutarate + L-Tyrosine ⇌ 3-(4-Hydroxyphenyl)pyruvate + L-Glutamate  (cytoplasm)
   Genes: AGI91288.1 or AGI91147.1 or AGI89284.1 or AGI90039.1 or AGI89532.1
   Note: Included by getModelFromHomology

6. prephenate dehydrogenase (PPND), EC 1.3.1.12
   NAD+ + Prephenate → 3-(4-Hydroxyphenyl)pyruvate + CO2 + NADH  (cytoplasm)
   Genes: AGI91378.1 or AGI91378.1
   Note: Included by getModelFromHomology

7. prephenate dehydratase (PPNDH), EC 4.2.1.51
   H+ + Prephenate → CO2 + H2O + Phenylpyruvate  (cytoplasm)
   Genes: AGI89268.1
   Note: Included by getModelFromHomology

8. 3-phosphoshikimate 1-carboxyvinyltransferase (PSCVT), EC 2.5.1.19
   Phosphoenolpyruvate + Shikimate 5-phosphate ⇌ 5-O-(1-Carboxyvinyl)-3-phosphoshikimate + Phosphate  (cytoplasm)
   Genes: AGI87976.1
   Note: Included by getModelFromHomology

9. chorismate synthase (CHORS), EC 4.2.3.5
   5-O-(1-Carboxyvinyl)-3-phosphoshikimate → chorismate + Phosphate  (cytoplasm)
   Genes: AGI91664.1
   Note: Included by getModelFromHomology

10. anthranilate synthase (ANS), EC 4.1.3.27
   chorismate + L-Glutamine → Anthranilate + L-Glutamate + H+ + Pyruvate  (cytoplasm)
   Genes: AGI91158.1 or AGI87000.1 or AGI91084.1
   Note: Included by getModelFromHomology

11. anthranilate phosphoribosyltransferase (ANPRT), EC 2.4.2.18
   Anthranilate + 5-Phospho-alpha-D-ribose 1-diphosphate → Diphosphate + N-(5-Phospho-D-ribosyl)anthranilate  (cytoplasm)
   Genes: AGI91055.1 or AGI91055.1
   Note: Included by getModelFromHomology

12. phosphoribosylanthranilate isomerase (irreversible) (PRAIi), EC 5.3.1.24
   N-(5-Phospho-D-ribosyl)anthranilate ⇌ 1-(2-Carboxyphenylamino)-1-deoxy-D-ribulose 5-phosphate  (cytoplasm)
   Genes: AGI91151.1
   Note: Included by getModelFromHomology

13. indole-3-glycerol-phosphate synthase (IGPS), EC 4.1.1.48
   1-(2-Carboxyphenylamino)-1-deoxy-D-ribulose 5-phosphate + H+ → C'-(3-Indolyl)-glycerol 3-phosphate + CO2 + H2O  (cytoplasm)
   Genes: AGI91162.1 or AGI91162.1
   Note: Included by getModelFromHomology

14. tryptophan synthase (indoleglycerol phosphate) (TRPS1), EC 4.2.1.20
   C'-(3-Indolyl)-glycerol 3-phosphate + L-Serine → Glyceraldehyde 3-phosphate + H2O + L-Tryptophan  (cytoplasm)
   Genes: AGI91164.1 and AGI91163.1
   Note: Included by getModelFromHomology

15. tryptophan synthase (indoleglycerol phosphate) (TRPS3), EC 4.2.1.20
   C'-(3-Indolyl)-glycerol 3-phosphate ⇌ Glyceraldehyde 3-phosphate + Indole  (cytoplasm)
   Genes: AGI91164.1 and AGI91163.1
   Note: Included by getModelFromHomology

16. tryptophan synthase (indole) (TRPS2), EC 4.2.1.20
   Indole + L-Serine → H2O + L-Tryptophan  (cytoplasm)
   Genes: AGI91164.1 and AGI91163.1
   Note: Included by getModelFromHomology

17. shikimate dehydrogenase (SHK3Dr), EC 1.1.1.25
   3-Dehydroshikimate + H+ + NADPH → NADP+ + Shikimate  (cytoplasm)
   Genes: AGI91663.1
   Note: Included by getModelFromHomology